Citric acid cycle in Staphylococcus aureus M0326
Subsystem of AGORA2 Staphylococcus aureus M0326, a genome-scale metabolic model of Staphylococcus aureus M0326, version 2.01. It holds 21 reactions and 21 genes.

reaction | equation | compartment | EC | gene rule | PMID
aconitase (half-reaction A, Citrate hydro-lyase) | Citrate ⇌ cis-Aconitate + Water | cytosol | 4.2.1.3 | SYE_RS08325 and unknown gene | -
aconitase (half-reaction B, Isocitrate hydro-lyase) | cis-Aconitate + Water ⇌ Isocitrate | cytosol | 4.2.1.3 | SYE_RS08325 and unknown gene | -
isocitrate dehydrogenase NAD irreversible | Isocitrate + Nicotinamide adenine dinucleotide → 2-Oxoglutarate + Carbon dioxide + Nicotinamide adenine dinucleotide - reduced | cytosol | - | - | -
2-oxoglutarate synthase (rev) | Carbon dioxide + Reduced ferredoxin + Succinyl-CoA ⇌ 2-Oxoglutarate + Coenzyme A + Oxidized ferredoxin + proton | cytosol | 1.2.7.3 | SYE_RS08020 or SYE_RS08025 | -
2-oxoglutarate dehydrogenase | 2-Oxoglutarate + proton + Thiamine diphosphate → 3-Carboxy-1-hydroxypropyl-ThPP + Carbon dioxide | cytosol | 1.2.4.2 | 1157020.3.885_12.peg or 1157020.3.886_11.peg | -
3-Carboxy-1-hydroxypropyl-ThPP:lipoamide | 3-Carboxy-1-hydroxypropyl-ThPP + lipoamide ⇌ S-Succinyldihydrolipoamide + Thiamine diphosphate | cytosol | 1.2.4.2 | 1157020.3.885_12.peg or 1157020.3.886_11.peg | -
Isocitrate Dehydrogenase (NADP) | Isocitrate + Nicotinamide adenine dinucleotide phosphate → 2-Oxoglutarate + Carbon dioxide + Nicotinamide adenine dinucleotide phosphate - reduced | cytosol | 1.1.1.42 | 1157020.3.1210_7.peg | -
Oxaloacetate synthase, reversible | Citrate + Coenzyme A + proton ⇌ Acetyl-CoA + Water + Oxaloacetate | cytosol | 2.3.3.1, 2.3.3.3, 4.1.3.7 | 1157020.3.1211.peg | -
Malate Dehydrogenase | L-malate + Nicotinamide adenine dinucleotide ⇌ proton + Nicotinamide adenine dinucleotide - reduced + Oxaloacetate | cytosol | 1.1.1.299, 1.1.1.37 | 1157020.3.2447_38.peg | -
phosphoenolpyruvate carboxykinase | ATP + Oxaloacetate → ADP + Carbon dioxide + Phosphoenolpyruvate | cytosol | 4.1.1.49 | 1157020.3.1301_20.peg | -
succinate dehyrdogenase | Flavin adenine dinucleotide reduced + Ubiquinone-8 ⇌ Flavin adenine dinucleotide oxidized + Ubiquinol-8 | cytosol | 1.3.99.1 | (SYE_RS07310 and SYE_RS07305) or SYE_RS07300 | -
fumarate reductase | Fumarate + Ubiquinol-8 → Ubiquinone-8 + Succinate | cytosol | 1.3.99.1 | - | -
succinate dehydrogenase | Flavin adenine dinucleotide oxidized + Succinate ⇌ Flavin adenine dinucleotide reduced + Fumarate | cytosol | 1.3.5.2 | SYE_RS07305 and SYE_RS07310 and SYE_RS07300 | -
Fumarase | Fumarate + Water ⇌ L-malate | cytosol | 4.2.1.2 | 1157020.3.1362_36.peg | -
(S)-Malate:FAD oxidoreductase, irreversible | Flavin adenine dinucleotide oxidized + L-malate → Flavin adenine dinucleotide reduced + Oxaloacetate | cytosol | - | SYE_RS14890 or SYE_RS13710 | -
Malate dehydrogenase (ubiquinone 8 as acceptor) | L-malate + Ubiquinone-8 → Oxaloacetate + Ubiquinol-8 | cytosol | 1.1.5.4 | 1157020.3.1881_40.peg | -
Malate dehydrogenase (menaquinone 8 as acceptor) | L-malate + Menaquinone 8 → Menaquinol 8 + Oxaloacetate | cytosol | 1.1.5.4 | 1157020.3.1881_40.peg | -
succinate dehydrogenase (irreversible) | Ubiquinone-8 + Succinate → Fumarate + Ubiquinol-8 | cytosol | 1.3.5.2 | 1157020.3.615_32.peg or 1157020.3.616_27.peg or 1157020.3.617_28.peg | -
succinate dehydrogenase (irreversible) (menaquinone8) | Menaquinone 8 + Succinate → Fumarate + Menaquinol 8 | cytosol | - | 1157020.3.615_32.peg or 1157020.3.616_27.peg or 1157020.3.617_28.peg | -
succinyl-CoA synthetase (ADP-forming) | ATP + Coenzyme A + Succinate ⇌ ADP + hydrogenphosphate + Succinyl-CoA | cytosol | 6.2.1.5 | 1157020.3.717_21.peg or 1157020.3.718_20.peg | -
succinyl-CoA:enzyme N6-(dihydrolipoyl)lysine S-succinyltransferase, irreversible | dihydrolipoamide + Succinyl-CoA → S-Succinyldihydrolipoamide + Coenzyme A | cytosol | - | 1157020.3.885_12.peg or 1157020.3.886_11.peg | -

Genes: 1157020.3.885_12.peg, 1157020.3.886_11.peg, SYE_RS08325, 1157020.3.1362_36.peg, 1157020.3.1210_7.peg, SYE_RS14890, SYE_RS13710, 1157020.3.2447_38.peg, 1157020.3.1881_40.peg, 1157020.3.1211.peg, SYE_RS08020, SYE_RS08025, 1157020.3.1301_20.peg, SYE_RS07305, SYE_RS07310, SYE_RS07300, 1157020.3.615_32.peg, 1157020.3.616_27.peg, 1157020.3.617_28.peg, 1157020.3.717_21.peg, 1157020.3.718_20.peg